Pseudomonas_aeruginosa_W45909_SEED_model (liaochen1988/Source_code_for_Pseudomonas_Metabolomics_Paper): Chloroalkane and chloroalkene degradation
Organism: Pseudomonas aeruginosa
3 reactions and 8 genes.
The model file names no subsystems; reactions are grouped by the subsystem or pathway that their identifiers have in BiGG, VMH, KEGG or MetaCyc, so a group may be only a fragment of its pathway.

- NAD + trans-3-Chloro-2-propene-1-ol ⇌ NADH + H+ + 3-Chloroallyl aldehyde in the cytosol_0. trans-3-Chloro-2-propene-1-ol:NAD+ oxidoreductase (EC 1.1.1.1), encoded by fig|287.6636.peg.3009 or fig|287.6636.peg.6294 or fig|287.6636.peg.4231 or fig|287.6636.peg.3213 or fig|287.6636.peg.3341 or fig|287.6636.peg.6042.
- NAD + cis-3-Chloro-2-propene-1-ol ⇌ NADH + H+ + cis-3-Chloroallyl aldehyde in the cytosol_0. cis-3-Chloro-2-propene-1-ol:NAD+ oxidoreductase (EC 1.1.1.1), encoded by fig|287.6636.peg.4231 or fig|287.6636.peg.3341 or fig|287.6636.peg.3213 or fig|287.6636.peg.6042 or fig|287.6636.peg.6294 or fig|287.6636.peg.3009.
- H2O + Dichloromethane ⇌ Formaldehyde + 2 H+ + 2 Cl- in the cytosol_0. dichloromethane chloride lyase adding H2O chloride hydrolysing formaldehyde forming (EC 4.5.1.3), encoded by fig|287.6636.peg.6132 or fig|287.6636.peg.1302.